Threonine and Lysine Metabolism in an organism or community that the file does not name
Subsystem of LF_bin_27_pep (JianfengLiu1/Biohydrogen_GEMs_iMeta), a genome-scale metabolic model of an organism or community that the file does not name. It holds 13 reactions and 10 genes.
The model file names no subsystems; reactions are grouped by the subsystem or pathway that their identifiers have in BiGG, VMH, KEGG or MetaCyc, so a group may be only a fragment of its pathway.

1. Aspartate-semialdehyde dehydrogenase, EC 1.2.1.11
   L-Aspartate 4-semialdehyde + NADP+ + Phosphate <-> 4-Phospho-L-aspartate + H+ + NADPH  (cytosol)

2. Aspartate kinase, EC 2.7.2.4
   L-Aspartate + ATP <-> 4-Phospho-L-aspartate + ADP  (cytosol)
   Genes: LF_bin_27_GM000562

3. L-allo-threonine dehydrogenase, EC 1.1.1.381
   L-Allo-threonine + NADP+ <-> L-2-Amino-3-oxobutanoate + H+ + NADPH  (cytosol)

4. Dihydrodipicolinate synthase
   L-Aspartate 4-semialdehyde + Pyruvate -> 2,3-Dihydrodipicolinate + 2 H2O + H+  (cytosol)
   Genes: LF_bin_27_GM000641 or LF_bin_27_GM001890

5. Dihydrodipicolinate reductase (NADPH), EC 1.3.1.26
   2,3-Dihydrodipicolinate + H+ + NADPH -> NADP+ + 2,3,4,5-Tetrahydrodipicolinate  (cytosol)

6. Tetrahydrodipicolinate succinylase, EC 2.3.1.117
   H2O + Succinyl-CoA + 2,3,4,5-Tetrahydrodipicolinate -> CoA + N-Succinyl-2-L-amino-6-oxoheptanedioate  (cytosol)

7. Succinyldiaminopimelate transaminase, EC 2.6.1.17
   2-Oxoglutarate + N-Succinyl-LL-2,6-diaminoheptanedioate <-> L-Glutamate + N-Succinyl-2-L-amino-6-oxoheptanedioate  (cytosol)
   Genes: LF_bin_27_GM000561

8. Homoserine kinase, EC 2.7.1.39
   ATP + L-Homoserine -> ADP + H+ + O-Phospho-L-homoserine  (cytosol)
   Genes: LF_bin_27_GM001181

9. Threonine synthase, EC 4.2.3.1
   H2O + O-Phospho-L-homoserine -> Phosphate + L-Threonine  (cytosol)
   Genes: LF_bin_27_GM000431 or LF_bin_27_GM001182

10. Threonine aldolase, EC 4.1.2.48, 4.1.2.5
   L-Threonine -> Acetaldehyde + Glycine  (cytosol)
   Genes: LF_bin_27_GM000486

11. Succinyl-diaminopimelate desuccinylase, EC 3.5.1.18
   H2O + N-Succinyl-LL-2,6-diaminoheptanedioate -> LL-2,6-Diaminoheptanedioate + Succinate  (cytosol)
   Genes: LF_bin_27_GM000434 or LF_bin_27_GM000968

12. Diaminopimelate epimerase, EC 5.1.1.7
   LL-2,6-Diaminoheptanedioate <-> Meso-2,6-Diaminoheptanedioate  (cytosol)

13. L-allo-Threonine Aldolase
   L-Allo-threonine -> Acetaldehyde + Glycine  (cytosol)
   Genes: LF_bin_27_GM000486